Vitamins and Cofactor Biosynthesis in an organism or community that the file does not name
Subsystem of ModelinRefCondition_cgly_c (bgoli/cbmpy-dev), a genome-scale metabolic model of an organism or community that the file does not name. It holds 4 reactions.
The model file names no subsystems; reactions are grouped by the subsystem or pathway that their identifiers have in BiGG, VMH, KEGG or MetaCyc, so a group may be only a fragment of its pathway.

- NADH + 2 Cob(II)yrinate a,c diamide → H+ + NAD+ + 2 Cob(I)yrinate a,c diamide in the cytosol. cob(II)yrinic acid a,c-diamide reductase, no gene assigned.
- CTP + L-Cysteine + D-4'-Phosphopantothenate → H+ + Phosphate + CDP + N-((R)-4-Phosphopantothenoyl)-L-cysteine in the cytosol. phosphopantothenate-cysteine ligase (EC 6.3.2.5), no gene assigned.
- ATP + Adenosyl cobyrinate hexaamide, Adenosylcobyric acid + D-1-Aminopropan-2-ol O-phosphate → ADP + H+ + Adenosyl cobinamide phosphate + Phosphate in the cytosol. adenosylcobinamide-phosphate synthase (EC 6.3.1.10), no gene assigned.
- ATP + Adenosyl cobyrinate hexaamide, Adenosylcobyric acid + 1-Aminopropan-2-ol → ADP + H+ + Phosphate + Adenosyl cobinamide in the cytosol. adenosylcobinamide-phosphate synthase (EC 6.3.1.10), no gene assigned.